AP024503 (sDiegoMart/coralme): Oxidative Phosphorylation
Organism: an organism or community that the file does not name
14 reactions and 45 genes.
The model file names no subsystems; reactions are grouped by the subsystem or pathway that their identifiers have in BiGG, VMH, KEGG or MetaCyc, so a group may be only a fragment of its pathway.

1. ATP synthase (four protons for one ATP) (periplasm), EC 3.6.3.14
   ADP [cytosol] + Phosphate [cytosol] + 4 H+ [periplasm] => ATP [cytosol] + H2O [cytosol] + 3 H+ [cytosol]
   Genes: G_PA14_73260 and G_PA14_73310 and G_PA14_73230 and G_PA14_73240 and G_PA14_73300 and G_PA14_73290 and G_PA14_73250 and G_PA14_73280 and G_PA14_73320

2. Ubiquinol   cytochrome c reductase, EC 1.10.2.2
   2 H+ [cytosol] + Ubiquinol-8 [cytosol] + 2 Ferricytochrome c [cytosol] => 2 H+ [periplasm] + Ubiquinone-8 [cytosol] + 2 Ferrocytochrome c [cytosol]
   Genes: G_PA14_57570 and G_PA14_57560 and G_PA14_57540

3. Glycerol-3-phosphate dehydrogenase (ubiquinone-8), EC 1.1.5.3
   Glycerol 3-phosphate + Ubiquinone-8 => Dihydroxyacetone phosphate + Ubiquinol-8  (cytosol)
   Genes: G_PA14_24950 or G_PA14_17930 or G_PA14_45170

4. Glucose dehydrogenase (ubiquinone-8 as acceptor) (periplasm), EC 1.1.5.2
   H2O [periplasm] + Ubiquinone-8 [cytosol] + D-Glucose [periplasm] => H+ [periplasm] + Ubiquinol-8 [cytosol] + D-Gluconate [periplasm]
   Genes: G_PA14_34970

5. NADH dehydrogenase (ubiquinone-8 & 3 protons) (periplasm), EC 1.6.5.3
   4 H+ [cytosol] + NADH [cytosol] + Ubiquinone-8 [cytosol] => NAD+ [cytosol] + 3 H+ [periplasm] + Ubiquinol-8 [cytosol]
   Genes: G_PA14_30020 and G_PA14_30010 and G_PA14_29990 and G_PA14_29980 and G_PA14_29970 and G_PA14_29940 and G_PA14_29930 and G_PA14_29920 and G_PA14_29900 and G_PA14_29890 and G_PA14_29880 and G_PA14_29860 and G_PA14_29850

6. NADH dehydrogenase (ubiquinone-8 ), EC 1.6.5.2, 1.6.99.3
   H+ + NADH + Ubiquinone-8 => NAD+ + Ubiquinol-8  (cytosol)
   Genes: G_PA14_58870 or G_PA14_65760

7. NADPH Quinone Reductase (Ubiquinone-8), EC 1.6.5.2, 1.6.5.5
   H+ + NADPH + Ubiquinone-8 => NADP+ + Ubiquinol-8  (cytosol)
   Genes: G_PA14_00250 or G_PA14_65760

8. NAD transhydrogenase, EC 1.6.1.1, 1.6.1.2, 1.6.1.3
   NAD+ + NADPH => NADH + NADP+  (cytosol)
   Genes: G_PA14_25390

9. NAD(P) transhydrogenase (periplasm), EC 1.6.1.1, 1.6.1.2
   NADH [cytosol] + NADP+ [cytosol] + 2 H+ [periplasm] => 2 H+ [cytosol] + NAD+ [cytosol] + NADPH [cytosol]
   Genes: G_PA14_02470 and G_PA14_02450 and G_PA14_02460

10. Thioredoxin reductase (NADPH), EC 1.6.4.5, 1.8.1.9
   H+ + NADPH + Oxidized thioredoxin => NADP+ + Reduced thioredoxin  (cytosol)
   Genes: (G_PA14_69200 and G_PA14_53290) or (G_PA14_30280 and G_PA14_69200)

11. Succinate dehydrogenase (irreversible), EC 1.3.5.1, 1.3.5.4
   Succinate + Ubiquinone-8 => Fumarate + Ubiquinol-8  (cytosol)
   Genes: G_PA14_44020 and G_PA14_44030 and G_PA14_44050 and G_PA14_44060

12. Succinate dehydrogenase (irreversible), EC 1.3.5.1, 1.3.5.4
   Succinate + Ubiquinone-9 => Fumarate + Ubiquinol-9  (cytosol)
   Genes: G_PA14_44020 and G_PA14_44030 and G_PA14_44050 and G_PA14_44060

13. Nitrite Reductase (NADH), EC 1.7.1.15, 1.7.1.4
   5 H+ + 3 NADH + Nitrite => 2 H2O + Ammonium + 3 NAD+  (cytosol)
   Genes: G_PA14_41530 and G_PA14_41540

14. Glucose dehydrogenase (ubiquinone-8 as acceptor) (periplasm), EC 1.1.5.2
   H2O [periplasm] + D-Glucose [periplasm] + Ubiquinone-9 [cytosol] => H+ [periplasm] + D-Gluconate [periplasm] + Ubiquinol-9 [cytosol]
   Genes: G_PA14_34970